Pathway: Biosynthesis of cofactors - Paenibacillus konkukensis (part 2 of 2)
KEGG pathway pkp01240
Organism: Paenibacillus konkukensis (Prokaryotes > Bacteria > Bacilli > Paenibacillus)
Derived from the reference map by orthology, which does not show that the pathway is active here.

Thiamine biosynthesis, prokaryotes, AIR (+ DXP/glycine) => TMP/TPP (module M00895, partly present)
Step 1: Sulfur-carrier protein => Adenylyl-[sulfur-carrier protein]. Sulfur-carrier protein + ATP <=> Adenylyl-[sulfur-carrier protein] + Diphosphate (R07459, EC 2.7.7.73). Catalysed by sulfur carrier protein ThiS adenylyltransferase: moeB (SK3146_02337).
Step 2: Adenylyl-[sulfur-carrier protein] => Thiocarboxy-[sulfur-carrier protein]. [Enzyme]-S-sulfanylcysteine + Adenylyl-[sulfur-carrier protein] + Reduced acceptor <=> AMP + Thiocarboxy-[sulfur-carrier protein] + [Enzyme]-cysteine + Acceptor (R07461, EC 2.8.1.4). Catalysed by tRNA uracil 4-sulfurtransferase: thiI (SK3146_06314).
Step 3: New starting compound: Glycine => Iminoglycine. Glycine + Oxygen <=> Iminoglycine + Hydrogen peroxide (R07463, EC 1.4.3.19). Catalysed by glycine oxidase: thiO (SK3146_02083).
Step 4: 1-Deoxy-D-xylulose 5-phosphate + Iminoglycine + Thiocarboxy-[sulfur-carrier protein] => 2-[(2R,5Z)-2-Carboxy-4-methylthiazol-5(2H)-ylidene]ethyl phosphate. 1-Deoxy-D-xylulose 5-phosphate + Iminoglycine + Thiocarboxy-[sulfur-carrier protein] <=> 2-[(2R,5Z)-2-Carboxy-4-methylthiazol-5(2H)-ylidene]ethyl phosphate + Sulfur-carrier protein + 2 H2O (R10247, EC 2.8.1.10). Catalysed by thiazole synthase: thiG (SK3146_02848).
Step 5: 2-[(2R,5Z)-2-Carboxy-4-methylthiazol-5(2H)-ylidene]ethyl phosphate <=> 2-(2-Carboxy-4-methylthiazol-5-yl)ethyl phosphate (R09977, EC 5.3.99.10). Catalysed by thiazole tautomerase (transcriptional regulator TenI): tenI (SK3146_02082).
Step 6: New starting compound: Aminoimidazole ribotide => 4-Amino-2-methyl-5-(phosphooxymethyl)pyrimidine. Reaction R03472. No gene is listed for this step.
Step 7: 4-Amino-2-methyl-5-(phosphooxymethyl)pyrimidine => 4-Amino-5-hydroxymethyl-2-methylpyrimidine diphosphate. ATP + 4-Amino-2-methyl-5-(phosphooxymethyl)pyrimidine <=> ADP + 4-Amino-5-hydroxymethyl-2-methylpyrimidine diphosphate (R04509, EC 2.7.4.7). Catalysed by hydroxymethylpyrimidine/phosphomethylpyrimidine kinase: thiD (SK3146_02081).
Step 8: 4-Amino-5-hydroxymethyl-2-methylpyrimidine diphosphate + 2-(2-Carboxy-4-methylthiazol-5-yl)ethyl phosphate => Thiamin monophosphate. 4-Amino-5-hydroxymethyl-2-methylpyrimidine diphosphate + 2-(2-Carboxy-4-methylthiazol-5-yl)ethyl phosphate <=> Thiamin monophosphate + Diphosphate + CO2 (R10712, EC 2.5.1.3). Catalysed by thiamine-phosphate pyrophosphorylase: thiE (SK3146_06491).
Step 9: Thiamin monophosphate => Thiamin diphosphate. ATP + Thiamin monophosphate <=> ADP + Thiamin diphosphate (R00617, EC 2.7.4.16). Catalysed by thiamine-monophosphate kinase: thiL (SK3146_04506).

Cobalamin biosynthesis, aerobic, uroporphyrinogen III => precorrin 2 => cobyrinate a,c-diamide (module M00925, partly present)
Step 1: Uroporphyrinogen III => Precorrin 2. Reaction R03194 (nasF), as in step 6 of module M00846.
Step 2: Precorrin 2 => Precorrin 3A. S-Adenosyl-L-methionine + Precorrin 2 <=> S-Adenosyl-L-homocysteine + Precorrin 3A + H+ (R03948, EC 2.1.1.130). Catalysed by precorrin-2/cobalt-factor-2 C20-methyltransferase: cbiL.
Step 3: Precorrin 3A => Precorrin 3B. Reaction R05217. No gene is listed for this step.
Step 4: Precorrin 3B => Precorrin 4. Reaction R05180. No gene is listed for this step.
Step 5: Precorrin 4 => Precorrin 5. S-Adenosyl-L-methionine + Precorrin 4 <=> S-Adenosyl-L-homocysteine + Precorrin 5 (R05181, EC 2.1.1.133). Catalysed by precorrin-4/cobalt-precorrin-4 C11-methyltransferase: cbiF.
Step 6: Precorrin 5 => Precorrin 6X. Reaction R05219. No gene is listed for this step.
Step 7: Precorrin 6X => Precorrin 6Y. Precorrin 6Y + NADP+ <=> Precorrin 6X + NADPH + H+ (R05150, EC 1.3.1.54). Catalysed by precorrin-6A/cobalt-precorrin-6A reductase: cobK.
Step 8: Precorrin 6Y => Precorrin 8X. 2 S-Adenosyl-L-methionine + Precorrin 6Y <=> 2 S-Adenosyl-L-homocysteine + Precorrin 8X + CO2 (R05149, EC 2.1.1.132). Catalysed by precorrin-6B C5,15-methyltransferase / cobalt-precorrin-6B C5,C15-methyltransferase: cobL.
Step 9: Precorrin 8X <=> Hydrogenobyrinate (R05177, EC 5.4.99.61). Catalysed by precorrin-8X/cobalt-precorrin-8 methylmutase: cobH.
Step 10: Hydrogenobyrinate => Hydrogenobyrinate a,c diamide. Hydrogenobyrinate + 2 L-Glutamine + 2 ATP + 2 H2O <=> Hydrogenobyrinate a,c diamide + 2 Orthophosphate + 2 L-Glutamate + 2 ADP (R05224, EC 6.3.5.9). Catalysed by cobyrinic acid a,c-diamide synthase: cobB_2.
Step 11: Hydrogenobyrinate a,c diamide => Cob(II)yrinate a,c diamide. Reaction R05227. No gene is listed for this step.

De novo pyrimidine biosynthesis, glutamine (+ PRPP) => UMP (module M00051, partly present)
Step 1: L-Glutamine => Carbamoyl phosphate. 2 ATP + L-Glutamine + HCO3- + H2O <=> 2 ADP + Orthophosphate + L-Glutamate + Carbamoyl phosphate (R00575, EC 6.3.5.5). Catalysed by carbamoyl-phosphate synthase large subunit: carB (SK3146_06382); carbamoyl-phosphate synthase small subunit: carA (SK3146_06381).
Step 2: Carbamoyl phosphate => N-Carbamoyl-L-aspartate. Carbamoyl phosphate + L-Aspartate <=> Orthophosphate + N-Carbamoyl-L-aspartate (R01397, EC 2.1.3.2). Catalysed by aspartate carbamoyltransferase catalytic subunit: pyrB (SK3146_06379).
Step 3: N-Carbamoyl-L-aspartate => (S)-Dihydroorotate. (S)-Dihydroorotate + H2O <=> N-Carbamoyl-L-aspartate (R01993, EC 3.5.2.3). Catalysed by dihydroorotase: SK3146_01803, dan (SK3146_02630), pyrC (SK3146_06380).
Step 4: (S)-Dihydroorotate => Orotate. (S)-Dihydroorotate + Quinone <=> Orotate + Hydroquinone (R01868, EC 1.3.5.2). Catalysed by dihydroorotate dehydrogenase: pyrD_1 (SK3146_01944).
Step 5: Orotate + 5-Phospho-alpha-D-ribose 1-diphosphate => Orotidine 5'-phosphate. Orotidine 5'-phosphate + Diphosphate <=> Orotate + 5-Phospho-alpha-D-ribose 1-diphosphate (R01870, EC 2.4.2.10). Catalysed by orotate phosphoribosyltransferase: pyrE_1 (SK3146_06384), pyrE_2 (SK3146_06826).
Step 6: Orotidine 5'-phosphate => UMP. Orotidine 5'-phosphate <=> UMP + CO2 (R00965, EC 4.1.1.23). Catalysed by orotidine-5'-phosphate decarboxylase: pyrF (SK3146_06383).

Cobalamin biosynthesis, cobyrinate a,c-diamide => cobalamin (module M00122, partly present)
Step 1: Cob(II)yrinate a,c diamide => Adenosyl cobyrinate a,c diamide. 2 ATP + 2 Cob(II)yrinate a,c diamide + [Reduced NADPH---hemoprotein reductase] <=> 2 Triphosphate + 2 Adenosyl cobyrinate a,c diamide + [Oxidized NADPH---hemoprotein reductase] (R12184, EC 2.5.1.17). Catalysed by cob(I)alamin adenosyltransferase: yvqK (SK3146_05285).
Step 2: Adenosyl cobyrinate a,c diamide => Adenosyl cobyrinate hexaamide. Adenosyl cobyrinate a,c diamide + 4 L-Glutamine + 4 ATP + 4 H2O <=> Adenosyl cobyrinate hexaamide + 4 L-Glutamate + 4 Orthophosphate + 4 ADP (R05225, EC 6.3.5.10). Catalysed by adenosylcobyric acid synthase: cobQ (SK3146_05284).
Step 3: Adenosyl cobyrinate hexaamide => Adenosyl cobinamide. ATP + Adenosyl cobyrinate hexaamide + (R)-1-Aminopropan-2-ol <=> ADP + Orthophosphate + Adenosyl cobinamide (R07302, EC 6.3.1.10). Catalysed by adenosylcobinamide-phosphate synthase: SK3146_05282.
Step 4: Adenosyl cobinamide => Adenosyl cobinamide phosphate. Reaction R05221 or R06558. No gene is listed for this step.
Alternative to steps 3-4: Adenosyl cobyrinate hexaamide => Adenosyl cobinamide phosphate. Adenosyl cobyrinate hexaamide + D-1-Aminopropan-2-ol O-phosphate + ATP <=> Adenosyl cobinamide phosphate + ADP + Orthophosphate (R06529, EC 6.3.1.10). Catalysed by adenosylcobinamide-phosphate synthase: SK3146_05282.
Step 5: Adenosyl cobinamide phosphate => Adenosine-GDP-cobinamide. Reaction R05222. No gene is listed for this step.
Step 6: New starting compound: Dimethylbenzimidazole => N1-(5-Phospho-alpha-D-ribosyl)-5,6-dimethylbenzimidazole. Nicotinate D-ribonucleotide + Dimethylbenzimidazole <=> Nicotinate + N1-(5-Phospho-alpha-D-ribosyl)-5,6-dimethylbenzimidazole + H+ (R04148, EC 2.4.2.21). Catalysed by nicotinate-nucleotide--dimethylbenzimidazole phosphoribosyltransferase: cobT (SK3146_05280).
Step 7: N1-(5-Phospho-alpha-D-ribosyl)-5,6-dimethylbenzimidazole => alpha-Ribazole. Reaction R04594. No gene is listed for this step.
Step 8: Adenosine-GDP-cobinamide + alpha-Ribazole => Cobamide coenzyme. Cobamide coenzyme + GMP <=> Adenosine-GDP-cobinamide + alpha-Ribazole (R05223, EC 2.7.8.26). Catalysed by adenosylcobinamide-GDP ribazoletransferase: cobS (SK3146_05283).

Menaquinone biosynthesis, futalosine pathway (module M00930, partly present)
Step 1: Chorismate => 3-[(1-Carboxyvinyl)oxy]benzoate. Chorismate <=> 3-[(1-Carboxyvinyl)oxy]benzoate + H2O (R10666, EC 4.2.1.151). Catalysed by chorismate dehydratase: mqnA (SK3146_01079).
Step 2: 3-[(1-Carboxyvinyl)oxy]benzoate => 6-Amino-6-deoxyfutalosine. S-Adenosyl-L-methionine + 3-[(1-Carboxyvinyl)oxy]benzoate + H2O <=> 6-Amino-6-deoxyfutalosine + L-Methionine + HCO3- (R10667, EC 2.5.1.120). Catalysed by aminodeoxyfutalosine synthase: mqnE_2 (SK3146_05518).
Step 3: 6-Amino-6-deoxyfutalosine => Futalosine. Reaction R10695. No gene is listed for this step.
Step 4: Futalosine => Dehypoxanthine futalosine. Futalosine + H2O <=> Dehypoxanthine futalosine + Hypoxanthine (R08587, EC 3.2.2.26). Catalysed by futalosine hydrolase: mqnB (SK3146_06966).
Step 5: Dehypoxanthine futalosine => Cyclic dehypoxanthine futalosine. Dehypoxanthine futalosine + S-Adenosyl-L-methionine <=> Cyclic dehypoxanthine futalosine + 5'-Deoxyadenosine + L-Methionine (R08588, EC 1.21.98.1). Catalysed by cyclic dehypoxanthinyl futalosine synthase: mqnE_1 (SK3146_05305).
Step 6: Cyclic dehypoxanthine futalosine => 1,4-Dihydroxy-6-naphthoate. Cyclic dehypoxanthine futalosine <=> 1,4-Dihydroxy-6-naphthoate + Glycerone (R08589, EC 4.1.99.29). Catalysed by 5,8-dihydroxy-2-naphthoate synthase: mqnD (SK3146_06965).

Molybdenum cofactor biosynthesis, GTP => molybdenum cofactor (module M00880, partly present)
Step 1: GTP => (8S)-3',8-Cyclo-7,8-dihydroguanosine 5'-triphosphate. GTP + S-Adenosyl-L-methionine + Reduced acceptor <=> (8S)-3',8-Cyclo-7,8-dihydroguanosine 5'-triphosphate + 5'-Deoxyadenosine + L-Methionine + Acceptor (R09394, EC 4.1.99.22). Catalysed by GTP 3',8-cyclase: moaA_1 (SK3146_00137), moaA_2 (SK3146_02968).
Step 2: (8S)-3',8-Cyclo-7,8-dihydroguanosine 5'-triphosphate => Precursor Z. (8S)-3',8-Cyclo-7,8-dihydroguanosine 5'-triphosphate + H2O <=> Precursor Z + Diphosphate (R11372, EC 4.6.1.17). Catalysed by cyclic pyranopterin monophosphate synthase: moaC (SK3146_03187).
Step 3: Precursor Z => Molybdopterin. Precursor Z + 2 Thiocarboxy-[sulfur-carrier protein] <=> Molybdopterin + 2 Sulfur-carrier protein (R09395, EC 2.8.1.12). Catalysed by molybdopterin synthase catalytic subunit: moaE (SK3146_02336).
Step 4: Molybdopterin => Adenylated molybdopterin. Reaction R09726. No gene is listed for this step.
Step 5: Adenylated molybdopterin => Molybdoenzyme molybdenum cofactor. Adenylated molybdopterin + Molybdate <=> Molybdoenzyme molybdenum cofactor + AMP + H2O (R09735, EC 2.10.1.1). Catalysed by molybdopterin molybdotransferase: moeA_1 (SK3146_00136), moeA_2 (SK3146_02808).

C1-unit interconversion, prokaryotes (module M00140, partly present)
Step 1: Tetrahydrofolate => 5,10-Methylenetetrahydrofolate. 5,10-Methylenetetrahydrofolate + Glycine + H2O <=> Tetrahydrofolate + L-Serine (R00945, EC 2.1.2.1). Catalysed by glycine hydroxymethyltransferase: glyA (SK3146_03700).
Step 2: 5,10-Methylenetetrahydrofolate <=> 5,10-Methenyltetrahydrofolate. 5,10-Methylenetetrahydrofolate + NADP+ <=> 5,10-Methenyltetrahydrofolate + NADPH (R01220, EC 1.5.1.5). Catalysed by methylenetetrahydrofolate dehydrogenase (NADP+) / methenyltetrahydrofolate cyclohydrolase: folD_1 (SK3146_01217), folD_2 (SK3146_02541).
Step 3: 5,10-Methenyltetrahydrofolate <=> 10-Formyltetrahydrofolate. 5,10-Methenyltetrahydrofolate + H2O <=> 10-Formyltetrahydrofolate + H+ (R01655, EC 3.5.4.9). Catalysed by methylenetetrahydrofolate dehydrogenase (NADP+) / methenyltetrahydrofolate cyclohydrolase: folD_1, folD_2.
Step 4: 10-Formyltetrahydrofolate => Tetrahydrofolate. Reaction R00943. No gene is listed for this step.

Further reactions
Demethylmenaquinol => Menaquinol. Demethylmenaquinol + S-Adenosyl-L-methionine <=> Menaquinol + S-Adenosyl-L-homocysteine (R09736, EC 2.1.1.163). Catalysed by demethylmenaquinone methyltransferase / 2-methoxy-6-polyprenyl-1,4-benzoquinol methylase: ubiE_1 (SK3146_01082).
4-Hydroxybenzoate + all-trans-Polyprenyl diphosphate => 4-Hydroxy-3-polyprenylbenzoate. all-trans-Polyprenyl diphosphate + 4-Hydroxybenzoate <=> 4-Hydroxy-3-polyprenylbenzoate + Diphosphate (R05000, EC 2.5.1.39). Catalysed by 4-hydroxybenzoate polyprenyltransferase: ubiA (SK3146_01081).
4-Hydroxy-3-polyprenylbenzoate => 2-Polyprenylphenol. 2-Polyprenylphenol + CO2 <=> 4-Hydroxy-3-polyprenylbenzoate (R04985, EC 4.1.1.98). Catalysed by flavin prenyltransferase: SK3146_01080.
2-Methoxy-6-all-trans-polyprenyl-1,4-benzoquinol => 5-Methoxy-2-methyl-3-(all-trans-polyprenyl)benzene-1,4-diol. S-Adenosyl-L-methionine + 2-Methoxy-6-all-trans-polyprenyl-1,4-benzoquinol <=> S-Adenosyl-L-homocysteine + 5-Methoxy-2-methyl-3-(all-trans-polyprenyl)benzene-1,4-diol (R09737, EC 2.1.1.201). Catalysed by demethylmenaquinone methyltransferase / 2-methoxy-6-polyprenyl-1,4-benzoquinol methylase: ubiE_1.
D-Fructose 6-phosphate => D-Mannose 6-phosphate. D-Mannose 6-phosphate <=> D-Fructose 6-phosphate (R00772, EC 5.3.1.8). Catalysed by mannose-6-phosphate isomerase: yvyI (SK3146_03106).
D-Glucose 1-phosphate => UDP-glucose. UTP + D-Glucose 1-phosphate <=> Diphosphate + UDP-glucose (R00289, EC 2.7.7.9). Catalysed by UTP--glucose-1-phosphate uridylyltransferase: gtaB_1 (SK3146_01170), gtaB_2 (SK3146_03167), gtaB_3 (SK3146_03588), gtaB_4 (SK3146_04984), gtaB_5 (SK3146_06535).
beta-D-Glucuronoside => D-Glucuronate. H2O + beta-D-Glucuronoside <=> D-Glucuronate + Alcohol (R01478, EC 3.2.1.31). Catalysed by beta-glucuronidase: uidA_1 (SK3146_00026), uidA_6 (SK3146_02015).
2-Oxo-3-hydroxy-4-phosphobutanoate <=> O-Phospho-4-hydroxy-L-threonine. O-Phospho-4-hydroxy-L-threonine + 2-Oxoglutarate <=> 2-Oxo-3-hydroxy-4-phosphobutanoate + L-Glutamate (R05085, EC 2.6.1.52). Catalysed by phosphoserine aminotransferase: serC (SK3146_05329).
Thiamin monophosphate => Thiamine. Thiamin monophosphate + H2O <=> Thiamine + Orthophosphate (R02135, EC 3.1.3.1). Catalysed by alkaline phosphatase: phoB.
Thiamine => Thiamin diphosphate. ATP + Thiamine <=> AMP + Thiamin diphosphate (R00619, EC 2.7.6.2). Catalysed by thiamine pyrophosphokinase: thiN (SK3146_03350).
Dethiobiotin => Biotin. Dethiobiotin + Sulfur donor + 2 S-Adenosyl-L-methionine + 2 e- + 2 H+ <=> Biotin + 2 L-Methionine + 2 5'-Deoxyadenosine (R01078, EC 2.8.1.6). Catalysed by biotin synthase: bioB (SK3146_03224).
Phosphoenolpyruvate => (2R)-O-Phospho-3-sulfolactate. (2R)-O-Phospho-3-sulfolactate <=> Sulfite + Phosphoenolpyruvate (R07476, EC 4.4.1.19). Catalysed by phosphosulfolactate synthase: yitD (SK3146_01233).
(2R)-O-Phospho-3-sulfolactate => (2R)-3-Sulfolactate. (2R)-O-Phospho-3-sulfolactate + H2O <=> (2R)-3-Sulfolactate + Orthophosphate (R05789, EC 3.1.3.71). Catalysed by 2-phosphosulfolactate phosphatase: comB_1 (SK3146_01234), comB_2 (SK3146_05323).
[Lipoyl-carrier protein E2]-N6-octanoyl-L-lysine => Enzyme N6-(dihydrolipoyl)lysine. [Lipoyl-carrier protein E2]-N6-octanoyl-L-lysine + [Fe-S] cluster scaffold protein carrying a [4Fe-4S]2+ cluster + 2 S-Adenosyl-L-methionine + 2 Reduced [2Fe-2S] ferredoxin + 8 H+ <=> Enzyme N6-(dihydrolipoyl)lysine + [Fe-S] cluster scaffold protein + 2 Hydrogen sulfide + 4 Fe2+ + 2 L-Methionine + 2 5'-Deoxyadenosine + 2 Oxidized [2Fe-2S] ferredoxin (R12423, EC 2.8.1.8). Catalysed by lipoyl synthase: lipA.
D-Ribose 5-phosphate + D-Glyceraldehyde 3-phosphate + L-Glutamine => Pyridoxal phosphate. D-Ribose 5-phosphate + D-Glyceraldehyde 3-phosphate + L-Glutamine <=> Pyridoxal phosphate + L-Glutamate + 3 H2O + Orthophosphate (R10089, EC 4.3.3.6). Catalysed by pyridoxal 5'-phosphate synthase pdxS subunit: pdxS (SK3146_03727); pyridoxal 5'-phosphate synthase pdxT subunit: pdxT (SK3146_03726).
4-Amino-4-deoxychorismate => 4-Aminobenzoate. 4-Amino-4-deoxychorismate <=> 4-Aminobenzoate + Pyruvate (R05553, EC 4.1.3.38). Catalysed by 4-amino-4-deoxychorismate lyase: dat_2 (SK3146_04197).
Phylloquinone => Phylloquinol. Phylloquinone + NADH + H+ <=> Phylloquinol + NAD+ (R03816, EC 1.6.5.2). Catalysed by NAD(P)H dehydrogenase (quinone): azoR1_1 (SK3146_00431); NAD(P)H dehydrogenase (quinone): pnpB (SK3146_04047).
Heme => Heme O. Heme + H2O + trans,trans-Farnesyl diphosphate <=> Heme O + Diphosphate (R07411, EC 2.5.1.141). Catalysed by heme o synthase: ctaB1_1 (SK3146_01488), ctaB1_2 (SK3146_05478).
Heme O => Heme A. Heme O + H2O + 2 Acceptor <=> Heme A + 2 Reduced acceptor (R07412, EC 1.17.99.9). Catalysed by heme a synthase: ctaA (SK3146_05511).
GTP => 7,8-Dihydroneopterin 3'-triphosphate. GTP + H2O <=> 7,8-Dihydroneopterin 3'-triphosphate + Formate (R00424, EC 3.5.4.16). Catalysed by GTP cyclohydrolase IA: folE.
7,8-Dihydroneopterin 3'-triphosphate => 6-Pyruvoyltetrahydropterin. 7,8-Dihydroneopterin 3'-triphosphate <=> 6-Pyruvoyltetrahydropterin + Triphosphate (R04286, EC 4.2.3.12). Catalysed by 6-pyruvoyltetrahydropterin/6-carboxytetrahydropterin synthase: queD_1 (SK3146_01933), queD_2 (SK3146_02868).
4-Methyl-5-(2-phosphooxyethyl)thiazole + 4-Amino-5-hydroxymethyl-2-methylpyrimidine diphosphate => Thiamin monophosphate. 4-Amino-5-hydroxymethyl-2-methylpyrimidine diphosphate + 4-Methyl-5-(2-phosphooxyethyl)thiazole <=> Diphosphate + Thiamin monophosphate (R03223, EC 2.5.1.3). Catalysed by thiamine-phosphate pyrophosphorylase: thiE.
Menaquinone => Menaquinol. Menaquinone + H+ + NADH <=> Menaquinol + NAD+ (R02964, EC 1.6.5.2). Catalysed by NAD(P)H dehydrogenase (quinone): azoR1_1; NAD(P)H dehydrogenase (quinone): pnpB.
NAD+ => NADP+. ATP + NAD+ <=> ADP + NADP+ (R00104, EC 2.7.1.23). Catalysed by NAD+ kinase: ppnK (SK3146_02584).
Dihydrofolate <=> Folate. Dihydrofolate + NAD+ <=> Folate + NADH + H+ (R02235, EC 1.5.1.3). Catalysed by dihydrofolate reductase: dhfrIII, dfrA.
Folate => Tetrahydrofolate. Tetrahydrofolate + 2 NAD+ <=> Folate + 2 NADH + 2 H+ (R00937, EC 1.5.1.3). Catalysed by dihydrofolate reductase: dhfrIII, dfrA.
Tetrahydrofolate <=> THF-L-glutamate. ATP + Tetrahydrofolate + L-Glutamate <=> ADP + Orthophosphate + THF-L-glutamate (R00942, EC 6.3.2.17). Catalysed by dihydrofolate synthase / folylpolyglutamate synthase: fgs.
Folate => Tetrahydrofolate. Tetrahydrofolate + 2 NADP+ <=> Folate + 2 NADPH + 2 H+ (R00940, EC 1.5.1.3). Catalysed by dihydrofolate reductase: dhfrIII, dfrA.
Dihydrofolate <=> Folate. Dihydrofolate + NADP+ <=> Folate + NADPH + H+ (R02236, EC 1.5.1.3). Catalysed by dihydrofolate reductase: dhfrIII, dfrA.
Thiamine => 5-(2-Hydroxyethyl)-4-methylthiazole + 4-Amino-5-hydroxymethyl-2-methylpyrimidine. Thiamine + H2O <=> 4-Amino-5-hydroxymethyl-2-methylpyrimidine + 5-(2-Hydroxyethyl)-4-methylthiazole + H+ (R02133, EC 3.5.99.2). Catalysed by thiaminase (transcriptional activator TenA): tenA_1 (SK3146_00073), tenA_2 (SK3146_05869).
4-Amino-5-hydroxymethyl-2-methylpyrimidine => 4-Amino-2-methyl-5-(phosphooxymethyl)pyrimidine. ATP + 4-Amino-5-hydroxymethyl-2-methylpyrimidine <=> ADP + 4-Amino-2-methyl-5-(phosphooxymethyl)pyrimidine (R03471, EC 2.7.1.49). Catalysed by hydroxymethylpyrimidine/phosphomethylpyrimidine kinase: thiD.
5-(2-Hydroxyethyl)-4-methylthiazole => 4-Methyl-5-(2-phosphooxyethyl)thiazole. ATP + 5-(2-Hydroxyethyl)-4-methylthiazole <=> ADP + 4-Methyl-5-(2-phosphooxyethyl)thiazole (R04448, EC 2.7.1.50). Catalysed by hydroxyethylthiazole kinase: thiM (SK3146_06114).
Enzyme N6-(dihydrolipoyl)lysine <=> Enzyme N6-(lipoyl)lysine. Enzyme N6-(dihydrolipoyl)lysine + NAD+ <=> Enzyme N6-(lipoyl)lysine + NADH + H+ (R07618, EC 1.8.1.4). Catalysed by dihydrolipoyl dehydrogenase: lpd (SK3146_01187), pdhD (SK3146_01672).
Pyridoxal <=> Pyridoxal phosphate. ATP + Pyridoxal <=> ADP + Pyridoxal phosphate (R00174, EC 2.7.1.35). Catalysed by pyridoxine kinase: pdxK (SK3146_05619).
L-Methionine => S-Adenosyl-L-methionine. Orthophosphate + Diphosphate + S-Adenosyl-L-methionine <=> ATP + L-Methionine + H2O (R00177, EC 2.5.1.6). Catalysed by S-adenosylmethionine synthetase: metK (SK3146_03653).
Nicotinate => Nicotinate D-ribonucleotide. Nicotinate D-ribonucleotide + Diphosphate + ADP + Orthophosphate <=> Nicotinate + 5-Phospho-alpha-D-ribose 1-diphosphate + ATP + H2O + H+ (R01724, EC 6.3.4.21). Catalysed by nicotinate phosphoribosyltransferase: pncB2 (SK3146_06867).
Cob(I)alamin => Cobamide coenzyme. ATP + Cob(I)alamin <=> Triphosphate + Cobamide coenzyme (R01492, EC 2.5.1.17). Catalysed by cob(I)alamin adenosyltransferase: yvqK.
Pyridoxine <=> Pyridoxine phosphate. ATP + Pyridoxine <=> ADP + Pyridoxine phosphate (R01909, EC 2.7.1.35). Catalysed by pyridoxine kinase: pdxK.
L-Cysteine => [Enzyme]-S-sulfanylcysteine. [Enzyme]-cysteine + L-Cysteine <=> [Enzyme]-S-sulfanylcysteine + L-Alanine (R07460, EC 2.8.1.7). Catalysed by cysteine desulfurase: iscS_1 (SK3146_01703), iscS_2 (SK3146_02770), iscS_3 (SK3146_06313).
Reduced FMN => Dimethylbenzimidazole. Reduced FMN + Oxygen <=> Dimethylbenzimidazole + D-Erythrose 4-phosphate + H2O (R09083, EC 1.13.11.79). Catalysed by 5,6-dimethylbenzimidazole synthase: bluB (SK3146_04078).
Octanoic acid => [Lipoyl-carrier protein E2]-N6-octanoyl-L-lysine. ATP + Octanoic acid + Lipoyl-carrier protein E2 <=> [Lipoyl-carrier protein E2]-N6-octanoyl-L-lysine + AMP + Diphosphate (R12429, EC 6.3.1.20). Catalysed by lipoate---protein ligase: lplJ (SK3146_00594).
7,8-Dihydrobiopterin => Tetrahydrobiopterin. Tetrahydrobiopterin + NADP+ <=> 7,8-Dihydrobiopterin + NADPH + H+ (R11765, EC 1.5.1.3). Catalysed by dihydrofolate reductase: dhfrIII, dfrA.
THF-polyglutamate <=> THF-polyglutamate. ATP + THF-polyglutamate(n) + L-Glutamate <=> ADP + Orthophosphate + THF-polyglutamate(n+1) (R04241, EC 6.3.2.17). Catalysed by dihydrofolate synthase / folylpolyglutamate synthase: fgs.

Modules complete in this genome
Riboflavin biosynthesis, plants and bacteria, GTP => riboflavin/FMN/FAD (M00125)
Tetrahydrofolate biosynthesis, GTP => THF (M00126)
Adenine ribonucleotide biosynthesis, IMP => ADP,ATP (M00049)
Pyrimidine ribonucleotide biosynthesis, UMP => UDP/UTP,CDP/CTP (M00052)
NAD biosynthesis, aspartate => quinolinate => NAD (M00115)
Pantothenate biosynthesis, valine/L-aspartate => pantothenate (M00119)
Coenzyme A biosynthesis, pantothenate => CoA (M00120)
Heme biosynthesis, plants and bacteria, glutamate => heme (M00121)
Siroheme biosynthesis, glutamyl-tRNA => siroheme (M00846)
Lipoic acid biosynthesis, animals and bacteria, octanoyl-ACP => dihydrolipoyl-H => dihydrolipoyl-E2 (M00883)
Heme biosynthesis, bacteria, glutamyl-tRNA => coproporphyrin III => heme (M00926)
Pyridoxal phosphate biosynthesis, R5P + glyceraldehyde-3P + glutamine => pyridoxal-P (M00916)
